KBase model GCF_001606025.1: Phenylalanine metabolism
Organism: Psychrobacter alimentarius
4 reactions and 9 genes.
The model file names no subsystems; reactions are grouped by the subsystem or pathway that their identifiers have in BiGG, VMH, KEGG or MetaCyc, so a group may be only a fragment of its pathway.

1. L-Phenylalanine,tetrahydrobiopterin:oxygen oxidoreductase (4-hydroxylating), EC 1.14.16.1
   O2 + L-Phenylalanine + Tetrahydrobiopterin => H2O + L-Tyrosine + Dihydrobiopterin  (cytosol)
   Genes: phhA
   KEGG R01795

2. (S)-3-hydroxyacyl-CoA:NAD+ oxidoreductase, EC 1.1.1.157, 1.1.1.35
   NAD + 4 H+ + (3S)-3-Hydroxyadipyl-CoA <=> NADH + 3-Oxoadipyl-CoA  (cytosol)
   Genes: A3K91_RS08525 and A3K91_RS06465 and A3K91_RS08685 and A3K91_RS07675 and fadB
   KEGG R06941

3. L-Phenylalanine:2-oxoglutarate aminotransferase, EC 2.6.1.1, 2.6.1.5, 2.6.1.57
   2-Oxoglutarate + L-Phenylalanine <=> L-Glutamate + Phenylpyruvate  (cytosol)
   Genes: A3K91_RS06055 or (hisC and hisC)
   KEGG R00694

4. Phenylpyruvate:oxygen oxidoreductase (hydroxylating,decarboxylating), EC 1.13.11.27
   O2 + Phenylpyruvate => CO2 + 2-Hydroxyphenylacetate  (cytosol)
   Genes: hppD
   KEGG R01372

Genes: hppD, phhA, A3K91_RS08525, A3K91_RS06465, A3K91_RS08685, A3K91_RS07675, fadB, A3K91_RS06055, hisC